# Terpenoid backbone biosynthesis - Staphylococcus aureus subsp. aureus CN1 (CA-MRSA)
KEGG pathway saun00900
Organism: Staphylococcus aureus subsp. aureus CN1 (CA-MRSA) (Prokaryotes > Bacteria > Bacilli > Staphylococcus)
Derived from the reference map by orthology, which does not show that the pathway is active here.
Class: Metabolism > Metabolism of terpenoids and polyketides

C10-C20 isoprenoid biosynthesis, bacteria (module M00364, complete in this genome)
Step 1: Dimethylallyl diphosphate + Isopentenyl diphosphate => Geranyl diphosphate. Dimethylallyl diphosphate + Isopentenyl diphosphate <=> Diphosphate + Geranyl diphosphate (R01658, EC 2.5.1.1). Catalysed by geranylgeranyl diphosphate synthase, type II: SAKOR_01468.
Step 2: Geranyl diphosphate + Isopentenyl diphosphate => trans,trans-Farnesyl diphosphate. Geranyl diphosphate + Isopentenyl diphosphate <=> Diphosphate + trans,trans-Farnesyl diphosphate (R02003, EC 2.5.1.10). Catalysed by geranylgeranyl diphosphate synthase, type II: SAKOR_01468.
Step 3: trans,trans-Farnesyl diphosphate + Isopentenyl diphosphate => Geranylgeranyl diphosphate. trans,trans-Farnesyl diphosphate + Isopentenyl diphosphate <=> Diphosphate + Geranylgeranyl diphosphate (R02061, EC 2.5.1.29). Catalysed by geranylgeranyl diphosphate synthase, type II: SAKOR_01468.

C5 isoprenoid biosynthesis, mevalonate pathway (module M00095, partly present)
Step 1: Acetyl-CoA <=> Acetoacetyl-CoA. 2 Acetyl-CoA <=> CoA + Acetoacetyl-CoA (R00238, EC 2.3.1.9). Catalysed by acetyl-CoA C-acetyltransferase: SAKOR_00351, SAKOR_00565.
Step 2: Acetoacetyl-CoA + Acetyl-CoA => (S)-3-Hydroxy-3-methylglutaryl-CoA. (S)-3-Hydroxy-3-methylglutaryl-CoA + CoA <=> Acetyl-CoA + H2O + Acetoacetyl-CoA (R01978, EC 2.3.3.10). Catalysed by hydroxymethylglutaryl-CoA synthase: SAKOR_02536.
Step 3: (S)-3-Hydroxy-3-methylglutaryl-CoA => (R)-Mevalonate. Reaction R02082. No gene is listed for this step.
Step 4: (R)-Mevalonate => (R)-5-Phosphomevalonate. ATP + (R)-Mevalonate <=> ADP + (R)-5-Phosphomevalonate (R02245, EC 2.7.1.36). Catalysed by mevalonate kinase: SAKOR_00581.
Step 5: (R)-5-Phosphomevalonate => (R)-5-Diphosphomevalonate. ATP + (R)-5-Phosphomevalonate <=> ADP + (R)-5-Diphosphomevalonate (R03245, EC 2.7.4.2). Catalysed by phosphomevalonate kinase: SAKOR_00583.
Step 6: (R)-5-Diphosphomevalonate => Isopentenyl diphosphate. ATP + (R)-5-Diphosphomevalonate <=> ADP + Orthophosphate + Isopentenyl diphosphate + CO2 (R01121, EC 4.1.1.33). Catalysed by diphosphomevalonate decarboxylase: SAKOR_00582.
Step 7: Isopentenyl diphosphate <=> Dimethylallyl diphosphate (R01123, EC 5.3.3.2). Catalysed by isopentenyl-diphosphate Delta-isomerase: SAKOR_02320.

Further reactions
  4-(Cytidine 5'-diphospho)-2-C-methyl-D-erythritol => 2-Phospho-4-(cytidine 5'-diphospho)-2-C-methyl-D-erythritol. 4-(Cytidine 5'-diphospho)-2-C-methyl-D-erythritol + ATP <=> 2-Phospho-4-(cytidine 5'-diphospho)-2-C-methyl-D-erythritol + ADP (R05634, EC 2.7.1.148). Catalysed by 4-diphosphocytidyl-2-C-methyl-D-erythritol kinase: SAKOR_00479.
  trans,trans-Farnesyl diphosphate => di-trans,poly-cis-Undecaprenyl diphosphate. trans,trans-Farnesyl diphosphate + 8 Isopentenyl diphosphate <=> di-trans,poly-cis-Undecaprenyl diphosphate + 8 Diphosphate (R06447, EC 2.5.1.31). Catalysed by undecaprenyl diphosphate synthase: SAKOR_01188.
  trans,trans-Farnesyl diphosphate => all-trans-Heptaprenyl diphosphate. trans,trans-Farnesyl diphosphate + 4 Isopentenyl diphosphate <=> all-trans-Heptaprenyl diphosphate + 4 Diphosphate (R09247, EC 2.5.1.30). Catalysed by heptaprenyl diphosphate synthase component 1: SAKOR_01414; heptaprenyl diphosphate synthase component 2: SAKOR_01412.

Other genes on the map
  SAKOR_02535: 3-hydroxy-3-methylglutaryl-coenzyme

Modules complete in this genome
  C10-C20 isoprenoid biosynthesis, bacteria (M00364)
